One subsystem of AGORA2 Prevotella baroniae DSM 16972 JCM 13447, a genome-scale metabolic model of Prevotella baroniae DSM 16972 JCM 13447, version 2.01: 11 reactions and 16 genes.
Reactions are grouped by the subsystem they have in other AGORA2 strains.

1. N-Acetylneuraminate lyase, EC 4.1.3.3
   N-acetylneuraminate -> N-acetyl-D-mannosamine + Pyruvate  (cytoplasm)
   Genes: K334_RS0106065

2. N-Acetylglucosamine 2-Epimerase, EC 5.1.3.8
   N-acetyl-D-glucosamine <-> N-acetyl-D-mannosamine  (cytoplasm)
   Genes: K334_RS0106070 or K334_RS0100545

3. UDP-N-acetyl-D-glucosamine 2-epimerase (Hydrolysis), EC 3.2.1.183, 5.1.3.14, 5.1.3.7
   H2O + UDP-N-acetyl-alpha-D-glucosamine(2-) <-> N-acetyl-D-mannosamine + H+ + UDP  (cytoplasm)
   Genes: K334_RS0108475

4. Hexosaminidase, EC 3.2.1.52
   N,N-diacetylchitobiose + H2O <-> 2 N-acetyl-D-glucosamine  (cytoplasm)
   Genes: K334_RS0110590 or K334_RS0102070 or K334_RS0106290 or K334_RS14155 or K334_RS0101870

5. UDP-N-Acetylglucosamine Diphosphorylase, EC 2.7.7.23
   N-Acetyl-D-glucosamine 1-phosphate + H+ + UTP -> Diphosphate + UDP-N-acetyl-alpha-D-glucosamine(2-)  (cytoplasm)

6. UDP-N-acetylglucosamine 2-epimerase, EC 5.1.3.14
   UDP-N-acetyl-alpha-D-glucosamine(2-) <-> UDP-N-acetyl-D-mannosamine  (cytoplasm)
   Genes: K334_RS0108475

7. UDP-N-Acetylglucosamine 4-Epimerase, EC 5.1.3.7
   UDP-N-acetyl-alpha-D-glucosamine(2-) <-> UDP-N-acetyl-D-galactosamine(2-)  (cytoplasm)
   Genes: K334_RS0111545 or K334_RS0101605

8. UDP-N-acetylglucosamine acyltransferase, EC 2.3.1.129
   (R)-3-Hydroxytetradecanoyl-[acyl-carrier protein] + UDP-N-acetyl-alpha-D-glucosamine(2-) <-> acyl carrier protein + UDP-3-O-(3-hydroxytetradecanoyl)-N-acetylglucosamine  (cytoplasm)
   Genes: K334_RS0103595 or K334_RS0104515

9. UDP-N-acetylglucosamine 1-carboxyvinyltransferase (EC 2.5.1.7)
   Phosphoenolpyruvate + UDP-N-acetyl-alpha-D-glucosamine(2-) <-> phosphate + UDP-N-acetyl-3-O-(1-carboxyvinyl)-D-glucosamine  (cytoplasm)
   Genes: K334_RS0102295

10. Glucosamine-6-Phosphate Deaminase, EC 3.5.99.6
   D-Glucosamine 6-phosphate + H2O -> D-Fructose 6-phosphate + Ammonium  (cytoplasm)
   Genes: K334_RS0105965 or K334_RS0105960

11. Glutamine-Fructose-6-Phosphate Transaminase, EC 2.6.1.16
   D-Fructose 6-phosphate + L-glutamine -> D-Glucosamine 6-phosphate + L-glutamate  (cytoplasm)

Genes: K334_RS0106070, K334_RS0100545, K334_RS0106065, K334_RS0110590, K334_RS0102070, K334_RS0106290, K334_RS14155, K334_RS0101870, K334_RS0105965, K334_RS0105960, K334_RS0108475, K334_RS0111545, K334_RS0101605, K334_RS0103595, K334_RS0104515, K334_RS0102295

Subsystem: Aminosugar metabolism